A KEGG organism pathway
Organism: Stutzerimonas stutzeri DSM 4166 (Prokaryotes > Bacteria > other Gammaproteobacteria > Stutzerimonas)
Projected from a reference pathway through KEGG orthologs, so not all of it need apply to this organism.

Reactions:
- L-Methionine => S-Adenosyl-L-methionine. Orthophosphate + Diphosphate + S-Adenosyl-L-methionine <=> ATP + L-Methionine + H2O (R00177, EC 2.5.1.6). Catalysed by S-adenosylmethionine synthetase: metK (PSTAA_4076).
- cis-beta-D-Glucosyl-2-hydroxycinnamate => cis-2-Hydroxycinnamate. cis-beta-D-Glucosyl-2-hydroxycinnamate + H2O <=> cis-2-Hydroxycinnamate + D-Glucose (R04998, EC 3.2.1.21). Catalysed by beta-glucosidase: bglX (PSTAA_2848).
- 3-Dehydroshikimate => 3,5-Dehydroshikimate. 3-Dehydroshikimate + NADP+ <=> 3,5-Dehydroshikimate + NADPH + H+ (R12885, EC 1.1.1.25). Catalysed by shikimate dehydrogenase: aroE (PSTAA_0028).

The pathway described above: Biosynthesis of various plant secondary metabolites - Stutzerimonas stutzeri DSM 4166
KEGG pathway psr00999
Class: Metabolism > Biosynthesis of other secondary metabolites
